AGORA 1.03 Clostridium botulinum A str. Hall: Lysine metabolism
Organism: Clostridium botulinum A str. Hall
9 reactions and 6 genes.

- N2-Acetyl-L-aminoadipyl-delta-phosphate + Nicotinamide adenine dinucleotide phosphate - reduced -> N2-Acetyl-L-aminoadipate semialdehyde + Nicotinamide adenine dinucleotide phosphate + hydrogenphosphate in the cytosol. Lysine biosynthesis AAA pathway 2/AcetylCoA to Lysine, encoded by g.1489.peg.2056.
- 2-Oxoglutarate + N6-Acetyl-LL-2,6-diaminoheptanedioate <-> N Acetyl L 2 amino 6 oxopimelate + L-glutamate(1-) in the cytosol. Acetyl-L,L-diaminopimelate aminotransferase, encoded by g.1489.peg.2757.
- Water + N6-Acetyl-LL-2,6-diaminoheptanedioate -> LL-2,6-Diaminoheptanedioate + acetate in the cytosol. N-acetyl-L,L-diaminopimelate deacetylase irreversible, encoded by g.1489.peg.255.
- LL-2,6-Diaminoheptanedioate <-> meso-2,6-Diaminoheptanedioate in the cytosol. diaminopimelate epimerase (EC 5.1.1.7), encoded by g.1489.peg.482.
- meso-2,6-Diaminoheptanedioate + proton -> carbon dioxide + L-lysinium(1+) in the cytosol. diaminopimelate decarboxylase (EC 4.1.1.20), encoded by g.1489.peg.2854.
- proton + L-lysinium(1+) -> 1,5-Diaminopentane + carbon dioxide in the cytosol. lysine decarboxylase (EC 4.1.1.18), encoded by g.1489.peg.2162.
- L-Aspartate 4-semialdehyde + pyruvate -> 2,3-Dihydrodipicolinate + 2 Water + proton in the cytosol. dihydrodipicolinate synthase, no gene assigned.
- 2,3-Dihydrodipicolinate + proton + Nicotinamide adenine dinucleotide phosphate - reduced -> Nicotinamide adenine dinucleotide phosphate + 2,3,4,5-Tetrahydrodipicolinate in the cytosol. dihydrodipicolinate reductase (NADPH) (EC 1.3.1.26), no gene assigned.
- L-2-Amino-6-oxopimelate -> Water + proton + 2,3,4,5-Tetrahydrodipicolinate in the cytosol. L-2-Amino-6-oxopimelate conversion to 2,3,4,5-Tetrahydrodipicolinate (spontaneous), encoded by unknown gene.

Genes: g.1489.peg.2056, g.1489.peg.2757, g.1489.peg.255, g.1489.peg.2854, g.1489.peg.482, g.1489.peg.2162